AGORA 1.03 Lactobacillus reuteri F275, JCM 1112: Lipopolysaccharide biosynthesis
Organism: Lactobacillus reuteri F275, JCM 1112
3 reactions and 3 genes.

reaction | equation | compartment | EC | gene rule | PMID
GALT1: galactosyltransferase I (LPS core synthesis) | glucosyl-inner core oligosaccharide lipid A + UDPglucose => galactosyl-glucosyl-inner core oligosaccharide lipid A + H+ + UDP | cytosol | - | 557433.3.peg.1421 | -
GLCTR4r: Glucosyltransferase IV, reversible | phosphate + Sucrose <=> D-Fructose + D-Glucose 1-phosphate | cytosol | - | 557433.3.peg.1596 | -
TDPDRRr: dTDP-4-dehydrorhamnose reductase, reversible | dTDP-4-dehydro-6-deoxy-L-mannose(2-) + H+ + NADPH <=> dTDP-L-rhamnose + NADP+ | cytosol | - | 557433.3.peg.1098 | -